A KEGG organism pathway
Organism: Sphingobium phenoxybenzoativorans (Prokaryotes > Bacteria > Alphaproteobacteria > Sphingobium)
The steps and any description are KEGG's general ones. This genome's genes are matched to them by orthology.
Only part of this genome's gene assignments is listed here.

Reaction sequence 1 (genes listed for only part of it):
1) Catechol => 2-Hydroxymuconate semialdehyde. Reaction R00816.
2) 2-Hydroxymuconate semialdehyde => 2-Hydroxymuconate. 2-Hydroxymuconate semialdehyde + NAD+ + H2O <=> 2-Hydroxymuconate + NADH + H+ (R02762, EC 1.2.1.85). Catalysed by aminomuconate-semialdehyde/2-hydroxymuconate-6-semialdehyde dehydrogenase: KFK14_16495.
3) 2-Hydroxymuconate <=> gamma-Oxalocrotonate (R03966, EC 5.3.2.6). Catalysed by 4-oxalocrotonate tautomerase: KFK14_16480.
4) gamma-Oxalocrotonate => 2-Hydroxy-2,4-pentadienoate. gamma-Oxalocrotonate <=> 2-Hydroxy-2,4-pentadienoate + CO2 (R02602, EC 4.1.1.77). Catalysed by 2-oxo-3-hexenedioate decarboxylase: KFK14_16525.
5) 2-Hydroxy-2,4-pentadienoate => 4-Hydroxy-2-oxopentanoate. 2-Hydroxy-2,4-pentadienoate + H2O <=> 4-Hydroxy-2-oxopentanoate (R02601, EC 4.2.1.80). Catalysed by 2-keto-4-pentenoate hydratase: KFK14_16510.
6) 4-Hydroxy-2-oxopentanoate => Pyruvate + Acetaldehyde. Acetaldehyde + Pyruvate <=> 4-Hydroxy-2-oxopentanoate (R00750, EC 4.1.3.39). Catalysed by 4-hydroxy 2-oxovalerate aldolase: dmpG (KFK14_16520).
7) Acetaldehyde => Acetyl-CoA. Acetaldehyde + CoA + NAD+ <=> Acetyl-CoA + NADH + H+ (R00228, EC 1.2.1.10). Catalysed by acetaldehyde dehydrogenase: KFK14_16515.
8) New starting compound: 4-Methylcatechol => 2-Hydroxy-5-methyl-cis,cis-muconic semialdehyde. Reaction R05295.
9) 2-Hydroxy-5-methyl-cis,cis-muconic semialdehyde => 2-Hydroxy-5-methyl-cis,cis-muconate. 2-Hydroxy-5-methyl-cis,cis-muconic semialdehyde + NAD+ + H2O <=> 2-Hydroxy-5-methyl-cis,cis-muconate + NADH + H+ (R05353, EC 1.2.1.85). Catalysed by aminomuconate-semialdehyde/2-hydroxymuconate-6-semialdehyde dehydrogenase: KFK14_16495.
10) 2-Hydroxy-5-methyl-cis,cis-muconate <=> 2-Oxo-5-methyl-cis-muconate (R05389, EC 5.3.2.6). Catalysed by 4-oxalocrotonate tautomerase: KFK14_16480.
11) 2-Oxo-5-methyl-cis-muconate => 2-Hydroxy-cis-hex-2,4-dienoate. 2-Oxo-5-methyl-cis-muconate <=> 2-Hydroxy-cis-hex-2,4-dienoate + CO2 (R05374, EC 4.1.1.77). Catalysed by 2-oxo-3-hexenedioate decarboxylase: KFK14_16525.
12) 2-Hydroxy-cis-hex-2,4-dienoate => 4-Hydroxy-2-oxohexanoic acid. Reaction R05864.
13) 4-Hydroxy-2-oxohexanoic acid => Pyruvate + Propanal. Reaction R05298.
14) Propanal => Propanoyl-CoA. Reaction R09097.

Reaction sequence 2 (genes listed for only part of it):
1) trans-Cinnamate => cis-3-(3-Carboxyethenyl)-3,5-cyclohexadiene-1,2-diol. trans-Cinnamate + Oxygen + NADH + H+ <=> cis-3-(3-Carboxyethenyl)-3,5-cyclohexadiene-1,2-diol + NAD+ (R06783, EC 1.14.12.19). Catalysed by 3-phenylpropionate/trans-cinnamate dioxygenase ferredoxin reductase component: KFK14_09055, KFK14_21875; 3-phenylpropionate/trans-cinnamate dioxygenase ferredoxin component: KFK14_08945.
2) cis-3-(3-Carboxyethenyl)-3,5-cyclohexadiene-1,2-diol => trans-2,3-Dihydroxycinnamate. Reaction R06785.
3) From the substrate of step 1: trans-Cinnamate => trans-3-Hydroxycinnamate. Reaction R06781.
4) trans-3-Hydroxycinnamate => trans-2,3-Dihydroxycinnamate. Reaction R06787.
5) trans-2,3-Dihydroxycinnamate => 2-Hydroxy-6-ketononatrienedioate. trans-2,3-Dihydroxycinnamate + Oxygen <=> 2-Hydroxy-6-ketononatrienedioate (R06788, EC 1.13.11.16). Catalysed by 2,3-dihydroxyphenylpropionate 1,2-dioxygenase: KFK14_18855.
6) 2-Hydroxy-6-ketononatrienedioate => 2-Hydroxy-2,4-pentadienoate. 2-Hydroxy-6-ketononatrienedioate + H2O <=> 2-Hydroxy-2,4-pentadienoate + Fumarate (R06789, EC 3.7.1.14). Catalysed by 2-hydroxy-6-oxonona-2,4-dienedioate hydrolase: KFK14_18850.
7) 2-Hydroxy-2,4-pentadienoate => 4-Hydroxy-2-oxopentanoate. Reaction R02601 (KFK14_16510), as in step 5 of reaction sequence 1.
8) 4-Hydroxy-2-oxopentanoate => Acetaldehyde. Reaction R00750 (dmpG), as in step 6 of reaction sequence 1.
9) Acetaldehyde => Acetyl-CoA. Reaction R00228 (KFK14_16515), as in step 7 of reaction sequence 1.

Further reactions:
4-Methylbenzyl alcohol => p-Tolualdehyde. 4-Methylbenzyl alcohol + NAD+ <=> p-Tolualdehyde + NADH + H+ (R05282, EC 1.1.1.90). Catalysed by aryl-alcohol dehydrogenase: KFK14_22805.
2-Methylbenzyl alcohol => 2-Methylbenzaldehyde. 2-Methylbenzyl alcohol + NAD+ <=> 2-Methylbenzaldehyde + NADH + H+ (R05348, EC 1.1.1.90). Catalysed by aryl-alcohol dehydrogenase: KFK14_22805.
3-Methylbenzyl alcohol => 3-Methylbenzaldehyde. 3-Methylbenzyl alcohol + NAD+ <=> 3-Methylbenzaldehyde + NADH + H+ (R05347, EC 1.1.1.90). Catalysed by aryl-alcohol dehydrogenase: KFK14_22805.
2,3-Dihydroxy-p-cumate => 2-Hydroxy-3-carboxy-6-oxo-7-methylocta-2,4-dienoate. 2,3-Dihydroxy-p-cumate + Oxygen <=> 2-Hydroxy-3-carboxy-6-oxo-7-methylocta-2,4-dienoate (R05248, EC 1.13.11.-). Catalysed by 2,3-dihydroxy-p-cumate/2,3-dihydroxybenzoate 3,4-dioxygenase: KFK14_16500.
2-Hydroxy-3-carboxy-6-oxo-7-methylocta-2,4-dienoate => 2-Hydroxy-6-oxo-7-methylocta-2,4-dienoate. 2-Hydroxy-3-carboxy-6-oxo-7-methylocta-2,4-dienoate <=> 2-Hydroxy-6-oxo-7-methylocta-2,4-dienoate + CO2 (R05377, EC 4.1.1.-). Catalysed by HCOMODA/2-hydroxy-3-carboxy-muconic semialdehyde decarboxylase: KFK14_16505.
4-Isopropylbenzaldehyde => p-Cumate. 4-Isopropylbenzaldehyde + NAD+ + H2O <=> p-Cumate + NADH + H+ (R05235, EC 1.2.1.29). Catalysed by p-cumic aldehyde dehydrogenase: KFK14_17045.
Benzyl alcohol => Benzaldehyde. Benzyl alcohol + NAD+ <=> Benzaldehyde + NADH + H+ (R01763, EC 1.1.1.90). Catalysed by aryl-alcohol dehydrogenase: KFK14_22805.
Succinate + 2-Hydroxy-2,4-pentadienoate => 2-Hydroxy-6-oxonona-2,4-diene-1,9-dioate. 2-Hydroxy-2,4-pentadienoate + Succinate <=> 2-Hydroxy-6-oxonona-2,4-diene-1,9-dioate + H2O (R02603, EC 3.7.1.14). Catalysed by 2-hydroxy-6-oxonona-2,4-dienedioate hydrolase: KFK14_18850.
2-Carboxy-2,5-dihydro-5-oxofuran-2-acetate => 2-Oxo-2,3-dihydrofuran-5-acetate. 2-Carboxy-2,5-dihydro-5-oxofuran-2-acetate <=> 2-Oxo-2,3-dihydrofuran-5-acetate + CO2 (R03470, EC 4.1.1.44). Catalysed by 4-carboxymuconolactone decarboxylase: KFK14_05965, KFK14_10950, KFK14_10990, KFK14_22740.
epsilon-Caprolactone => 6-Hydroxyhexanoic acid. epsilon-Caprolactone + H2O <=> 6-Hydroxyhexanoic acid (R03751, EC 3.1.1.17). Catalysed by gluconolactonase: KFK14_05265, KFK14_06020, KFK14_10935.
2,4-Dichlorophenoxyacetate => 2,4-Dichlorophenol. 2,4-Dichlorophenoxyacetate + 2-Oxoglutarate + Oxygen <=> 2,4-Dichlorophenol + Glyoxylate + Succinate + CO2 (R05419, EC 1.14.11.-). Catalysed by 2,4-dichlorophenoxyacetate dioxygenase: KFK14_05980.
2,4-Dichlorophenol => 3,5-Dichlorocatechol. 2,4-Dichlorophenol + Oxygen + NADPH + H+ <=> 3,5-Dichlorocatechol + NADP+ + H2O (R03997, EC 1.14.13.20). Catalysed by 2,4-dichlorophenol 6-monooxygenase: KFK14_07125, KFK14_10980, KFK14_23090.
2-Chloromaleylacetate => 2-Maleylacetate. 2-Chloromaleylacetate + NADH <=> 2-Maleylacetate + NAD+ + Cl- (R05355, EC 1.3.1.32). Catalysed by maleylacetate reductase: KFK14_16360.
4-Chlorophenoxyacetate => 4-Chlorophenol. 4-Chlorophenoxyacetate + 2-Oxoglutarate + Oxygen <=> 4-Chlorophenol + Glyoxylate + Succinate + CO2 (R05493, EC 1.14.11.-). Catalysed by 2,4-dichlorophenoxyacetate dioxygenase: KFK14_05980.
4-Chlorophenol => 4-Chlorocatechol. 4-Chlorophenol + Oxygen + NADPH + H+ <=> 4-Chlorocatechol + NADP+ + H2O (R05441, EC 1.14.13.20). Catalysed by 2,4-dichlorophenol 6-monooxygenase: KFK14_07125, KFK14_10980, KFK14_23090.
3-(2,3-Dihydroxyphenyl)propanoate => 2-Hydroxy-6-oxonona-2,4-diene-1,9-dioate. 3-(2,3-Dihydroxyphenyl)propanoate + Oxygen <=> 2-Hydroxy-6-oxonona-2,4-diene-1,9-dioate (R04376, EC 1.13.11.16). Catalysed by 2,3-dihydroxyphenylpropionate 1,2-dioxygenase: KFK14_18855.
Phenylpropanoate => cis-3-(Carboxy-ethyl)-3,5-cyclo-hexadiene-1,2-diol. Phenylpropanoate + Oxygen + NADH + H+ <=> cis-3-(Carboxy-ethyl)-3,5-cyclo-hexadiene-1,2-diol + NAD+ (R06782, EC 1.14.12.19). Catalysed by 3-phenylpropionate/trans-cinnamate dioxygenase ferredoxin reductase component: KFK14_09055, KFK14_21875; 3-phenylpropionate/trans-cinnamate dioxygenase ferredoxin component: KFK14_08945.
1-Hydroxymethylnaphthalene => 1-Naphthaldehyde. 1-Hydroxymethylnaphthalene + NAD+ <=> 1-Naphthaldehyde + NADH + H+ (R06917, EC 1.1.1.1). Catalysed by S-(hydroxymethyl)glutathione dehydrogenase / alcohol dehydrogenase: KFK14_20205; alcohol dehydrogenase, propanol-preferring: KFK14_20970.
(2-Naphthyl)methanol => 2-Naphthaldehyde. (2-Naphthyl)methanol + NAD+ <=> 2-Naphthaldehyde + NADH + H+ (R06927, EC 1.1.1.1). Catalysed by S-(hydroxymethyl)glutathione dehydrogenase / alcohol dehydrogenase: KFK14_20205; alcohol dehydrogenase, propanol-preferring: KFK14_20970.
2-Bromomaleylacetate => 2-Maleylacetate. 2-Bromomaleylacetate + NADH + H+ <=> 2-Maleylacetate + NAD+ + Bromide (R07781, EC 1.3.1.32). Catalysed by maleylacetate reductase: KFK14_16360.

This pathway is Degradation of aromatic compounds - Sphingobium phenoxybenzoativorans.
KEGG pathway spph01220
Class: Pathway map
